Fatty Acid Degradation in Ligilactobacillus salivarius
Subsystem of Lactobacillus salivarius strain ZLS006 (Tjmoutinho/Lactobacillus), a genome-scale metabolic model of Ligilactobacillus salivarius. It holds 3 reactions and 5 genes.
The model file names no subsystems; reactions are grouped by the subsystem or pathway that their identifiers have in BiGG, VMH, KEGG or MetaCyc, so a group may be only a fragment of its pathway.

1. (S)-3-Hydroxybutanoyl-CoA:NAD+ oxidoreductase (rxn01451_c), EC 1.1.1.211, 1.1.1.35
   NAD + (S)-3-Hydroxybutyryl-CoA <-> NADH + H+ + Acetoacetyl-CoA  (cytosol)
   Genes: 1624__SBML_DOTOSBML_DOT__peg_._1637 or 1624__SBML_DOTOSBML_DOT__peg_._1637

2. primary_alcohol:NAD+ oxidoreductase (rxn05871_c), EC 1.1.1.1, 1.1.1.71
   NAD + 1-Alcohol <-> NADH + H+ + RCHO  (cytosol)
   Genes: 1624__SBML_DOTOSBML_DOT__peg_._1941 or 1624__SBML_DOTOSBML_DOT__peg_._1983 or 1624__SBML_DOTOSBML_DOT__peg_._2042 or 1624__SBML_DOTOSBML_DOT__peg_._29

3. Acetyl-CoA:acetyl-CoA C-acetyltransferase (rxn00178_c), EC 2.3.1.9
   2 Acetyl-CoA -> CoA + Acetoacetyl-CoA  (cytosol)